# Quorum sensing - Bradyrhizobium sp. ORS 278
KEGG pathway bra02024
Organism: Bradyrhizobium sp. ORS 278 (Prokaryotes > Bacteria > Alphaproteobacteria > Bradyrhizobium)
Genes are placed on KEGG's reference pathway by orthology. The organism may not use every step.
Class: Cellular Processes > Cellular community - prokaryotes

## Interactions and regulation (reference wiring, genes placed by orthology)
- Key: -> activation, -| inhibition, => induced expression, =| repressed expression, --- binding, -+- dissociation, ..> indirect effect, -/- lost interaction, ... state change.
- BRADO0941 [bjaI] is linked to BRADO0942 [bjaR1] via N-(4-Coumaroyl)-L-homoserine lactone
- BRADO0942 [bjaR1] => BRADO0941 [bjaI]
- BRADO5261 [crp] group (BRADO5261 [crp], BRADO5298 [crp], BRADO6288 [crp], BRADO6973 [crp]) => putative transcriptional regulator

## Genes
- hfq (BRADO3855): Protein hfq (Nif-regulating factor) [K03666]
- aroG (BRADO3590): 3-deoxy-7-phosphoheptulonate synthase (Phospho-2-dehydro-3-deoxyheptonate aldolase) (DAHP synthetase class I) [K01626; EC 2.5.1.54]
- aroF (BRADO4704): 3-deoxy-7-phosphoheptulonate synthase (Phospho-2-dehydro-3-deoxyheptonate aldolase) (DAHP synthetase class II) [K01626; EC 2.5.1.54]
- kdpE (BRADO5826): response regulator in two-component regulatory system with KdpD, regulation of potassium translocation (OmpR family) [K07667]
- BRADO1924: putative two-component response regulator, lux-R family [K20264]
- BRADO0941: Putative autoinducer (acylhomoserine lactone) synthase [K18096; EC 2.3.1.228, 2.3.1.229, 2.3.1.-]
- BRADO0942: putative N-acyl homoserine lactone transcriptional regulator, LuxR-like [K18098]
- BRADO0873: Putative ABC transporter (substrate binding protein) [K02055]
- BRADO1542: Putative ABC transporter (substrate binding protein) [K02055]
- BRADO1553: ABC transporter, perisplasmic binding protein [K02055]
- BRADO2110: putative spermidine/putrescine-binding periplasmic protein [K02055]
- BRADO2546: putative ABC transporter substrate-binding protein [K02055]
- conserved hypothetical protein (BRADO5362): putative ABC-type Fe3+ transport system; putative exported protein [K02055]
- BRADO6178: Putative Spermidine/putrescine ABC transpoter (substrate binding protein) [K02055]
- BRADO7093: putative spermidine/putrescine ABC transporter (Substrate binding protein) [K02055]
- BRADO0871: Putative ABC transporter (permease protein) [K02053]
- BRADO1540: Putative ABC transporter (permease protein) [K02053]
- BRADO1549: Putative ABC transporter (permease protein) [K02053]
- BRADO2111: putative ABC spermidine/putrescine transporter permease protein [K02053]
- BRADO2544: ABC transporter permease protein [K02053]
- BRADO5360: putative Molybdenum transport system permease protein modB; putative exported protein [K02053]
- putative permease protein (BRADO5361): putative membrane protein; putative exported protein [K02053]
- BRADO6181: Putative Spermidine/putrescine ABC transpoter (permease protein) [K02053]
- BRADO7090: putative sperimidine/putrescine ABC transporter (permease protein) [K02053]
- BRADO0872: Putative ABC transporter (permease protein) [K02054]
- BRADO1543: Putative ABC transporter (permease protein) [K02054]
- BRADO1548: Putative ABC transporter (permease protein) [K02054]
- BRADO2112: putative ABC spermidine/putrescine transporter permease protein [K02054]
- BRADO2545: ABC transporter permease protein [K02054]
- BRADO6180: putative Spermidine/putrescine ABC transporter (permease protein) [K02054]
- BRADO7091: Putative spermidine/putrescine ABC transporter (permease protein) [K02054]
- BRADO0874: Putative ABC transporter (ATP-binding protein) [K02052]
- BRADO1541: Putative ABC transporter (ATP-binding protein) [K02052]
- BRADO1547: Putative ABC transporter (ATP binding protein) [K02052]
- BRADO2109: putative sperimidine/putrescine transport protein (ABC superfamily, atp_bind) [K02052]
- BRADO2547: putative ABC transporter ATP-binding protein [K02052]
- BRADO5359: ATP binding protein (ABC superfamily, atp_bind) [K02052]
- BRADO6179: Putative Spermidine/putrescine ABC transporter (ATP binding protein) [K02052]
- BRADO7092: putative spermidine/putrescine ABC transporter, (ATP-binding protein) [K02052]
- BRADO0500: putative branched-chain amino-acid ABC transporter, periplasmic binding protein [K01999]
- BRADO0527: putative branched-chain amino acid ABC transporter, periplasmic binding protein [K01999]
- BRADO0528: putative branched-chain amino acid ABC transporter, periplasmic binding protein [K01999]
- BRADO0645: putative ABC transporter (substrate binding protein) [K01999]
- Putative ABC transporter (BRADO0967): putative branched-chain amino acid transport protein [K01999]
- BRADO0974: Putative ABC-type branched-chain amino acid transporter, periplasmic binding protein [K01999]
- BRADO0975: Putative ABC-type branched-chain amino acid transporter, periplasmic binding protein [K01999]
- BRADO2119: putative branched-chain amino acid ABC transporter, periplasmic substrate-binding protein [K01999]
- BRADO2139: ABC transporter periplasmic substrate binding protein [K01999]
- BRADO2266: putative ABC transporter substrate-binding protein [K01999]
- BRADO2325: putative ABC transporter substrate binding protein [K01999]
- BRADO2344: Putative branched-chain amino acid ABC transporter (substrate-binding protein) [K01999]
- BRADO2539: putative branched-chain amino acid ABC transporter (substrate-binding protein) [K01999]
- BRADO2659: putative amidase expression-regulating protein [K01999]
- livK (BRADO2848): high-affinity branched-chain amino acid ABC transporter (substrate-binding protein) [K01999]
- BRADO3045: putative branched-chain amino acid ABC transporter, substrate-binding protein [K01999]
- BRADO3270: putative ABC transporter, substrate binding protein [K01999]
- hypothetical protein (BRADO3409): putative branched-chain amino acid ABC transporter, substrate-binding protein. [K01999]
- conserved hypothetical protein (BRADO3732): putative signal peptide; putative ABC transporter substrate-binding protein [K01999]
- BRADO3840: putative branched-chain amino acid ABC transporter (substrate-binding protein) [K01999]
- BRADO4583: putative branched-chain amino acid ABC transporter, periplasmic-binding protein [K01999]
- BRADO4787: putative ABC transport system, periplasmic substrate-binding protein [K01999]
- BRADO4809: putative branched-chain amino acid ABC transporter, periplasmic binding protein [K01999]
- conserved hypothetical protein (BRADO5254): putative exported protein; putative ABC-type branched-chain amino acid transport systems [K01999]
- conserved hypothetical protein (BRADO5267): putative exported protein; putative ABC-type branched-chain amino acid transport systems (periplasmic component) [K01999]
- BRADO5379: putative ABC/TRAP transporter component (periplasmic binding protein-like I) [K01999]
- BRADO5513: Putative Leucine-, isoleucine-, valine-, threonine-, and alanine-binding protein (LIVAT-BP) (Leu/Ile/Val/Thr/Ala-binding protein) [K01999]
- BRADO5597: Putative branched-chain amino acid ABC transporter (substrate-binding protein) [K01999]
- BRADO5702: putative ABC branched-chain amino transporter, periplasmic binding protein [K01999]
- BRADO5759: putative amino-acid ABC transporter, periplasmic substrate-binding protein [K01999]
- BRADO5841: putative branched-chain amino acid ABC transporter, substrate-binding protein [K01999]
- BRADO5851: putative branched-chain amino acid ABC transporter, substrate-binding protein [K01999]
- BRADO5876: Putative aliphatic amidase expression-regulating protein (amiC) [K01999]
- conserved hypothetical protein (BRADO5945): putative extracellular ligand-binding receptor [K01999]
- BRADO6047: Putative ABC transporter (substrate binding protein) [K01999]
- BRADO6234: Putative ABC transporter (substrate-binding protein); putative branched-chain amino acid transporter [K01999]
- BRADO6574: putative ABC-type branched-chain amino acid transport system, periplasmic component [K01999]
- conserved hypothetical protein (BRADO6806): putative branched-chain amino acid ABC transporter, substrate-binding protein [K01999]
- conserved hypothetical protein (BRADO6808): putative branched-chain amino acid ABC transporter, substrate-binding protein [K01999]
- putative ABC transporter (BRADO6868): possible branched chain amino acid binding protein [K01999]
- Putative ABC transporter (BRADO6883): putative branched-chain amino acid transporter [K01999]
- BRADO0497: putative branched-chain amino acid ABC transporter, permease protein [K01997]
- ABC transporter (BRADO0971): putative branched-chain amino acid transport protein [K01997]
- BRADO0977: Putative high-affinity branched-chain amino acid transport system permease protein livH (ABC superfamily, membrane) [K01997]
- BRADO2120: putative high-affinity branched-chain amino acid transport system permease protein livM [K01997, K01998]
- BRADO2269: putative ABC transporter permease protein [K01997]
- BRADO2540: putative ABC transporter permiase component [K01997]
- livH (BRADO2852): high-affinity branched-chain amino acid ABC transporter (permease protein) [K01997]
- BRADO3407: putative branched-chain amino acid ABC transporter, permease protein [K01997]
- putative ABC transporter (BRADO3733): putative branched-chain amino acid transport permease [K01997]
- BRADO3839: Putative Branched-chain amino acid ABC transporter (permease protein); livH-like protein [K01997]
- BRADO4582: putative branched-chain amino acid ABC transporter, permease protein [K01997]
- BRADO4785: putative ABC transporter, permease protein [K01997]
- BRADO5253: putative high-affinity branched-chain amino acid transport system permease protein [K01997]
- BRADO5265: putative High-affinity branched-chain amino acid transport system permease protein [K01997]
- BRADO5512: Putative Branched-chain amino acid ABC transporter (permease protein); livH-like protein [K01997]
- BRADO5596: Putative branched-chain amino acid ABC transporter (permease protein) [K01997]
- BRADO5853: putative branched-chain amino acid ABC transporter (permease protein) [K01997]
- BRADO6805: putative branched-chain amino acid ABC transporter, permease protein [K01997]
- BRADO0496: putative branched-chain amino acid ABC transporter, permease protein [K01998]
- ABC tranpsorter (BRADO0970): putative branched-chain amino acid transport protein [K01995, K01998]
- BRADO0976: Putative high-affinity branched-chain amino acid transport system permease protein livM (ABC superfamily, membrane) [K01998]
- BRADO2270: putative ABC transporter permease protein [K01998]
- BRADO2541: putative ABC transporter permiase component [K01998]
- livM (BRADO2851): high-affinity branched-chain amino acid ABC transporter (permease protein) [K01998]
- BRADO3408: putative branched-chain amino acid ABC transporter, permease protein [K01998]
- conserved hypothetical protein (BRADO3734): putative membrane protein; possible ABC transporter [K01998]
- BRADO3838: putative branched-chain amino acid ABC transporter, permease protein [K01998]
- BRADO4581: putative branched-chain amino acid ABC transporter, permease protein [K01998]
- BRADO4784: putative ABC transporter, permease protein [K01998]
- conserved hypothetical protein (BRADO5252): putative membrane protein; putative branched-chain amino acid ABC transport system permease protein [K01998]
- BRADO5266: putative high-affinity branched-chain amino acid transport system permease protein [K01998]
- BRADO5511: putative branched-chain amino acid ABC transporter (permease protein); livM-like protein [K01998]
- BRADO5595: Putative branched-chain amino acid ABC transporter (permease protein) [K01998]
- BRADO5852: putative branched-chain amino acid ABC transporter, permease protein [K01998]
- BRADO6804: putative branched-chain amino acid ABC transporter, permease protein [K01998]
- BRADO0499: putative branched-chain amino acid ABC transporter, ATP-binding protein [K01995]
- livG (BRADO0979): High-affinity branched-chain amino acid transport protein (ABC superfamily, ATP-binding) [K01995]
- livG (BRADO2121): high-affinity branched-chain amino acid transport protein (ABC superfamily, atp_bind) [K01995]
- BRADO2267: putative branched-chain amino acid transport ATP-binding protein [K01995]
- BRADO2542: ABC transporter ATP-binding protein [K01995]
- livG (BRADO2850): high-affinity branched-chain amino acid ABC transporter (ATP-binding protein) [K01995]
- BRADO3406: putative branched-chain amino acid ABC transporter, ATP-binding protein [K01995]
- BRADO3730: putative branched-chain amino acid transport system ATP-binding protein [K01995]
- BRADO4580: putative branched-chain amino acid ABC transporter, ATP-binding protein [K01995]
- BRADO4783: putative ABC transporter, ATP-binding protein [K01995]
- BRADO5251: Putative branched-chain amino acid ABC transporter, ATP-binding protein [K01995]
- BRADO5263: putative high-affinity branched-chain amino acid ABC transporter, ATP-binding protein [K01995]
- livG (BRADO5510): Putative branched-chain amino acid transport protein (ATP binding protein); livG-like protein [K01995]
- BRADO5594: putative branched-chain amino acid ABC transporter (ATP-binding protein) [K01995]
- braF (BRADO5854): Putative branched-chain amino acid ABC transporter, ATP-binding protein [K01995]
- BRADO6803: Putative branched-chain amino acid ABC transporter, ATP-binding protein [K01995]
- BRADO0498: putative branched-chain amino acid ABC transporter, ATP-binding protein [K01996]
- livF (BRADO0969): ABC transporter, ATP-binding protein; putative branched-chain amino acid transport protein [K01996]
- livF (BRADO0978): high-affinity branched-chain amino acid transport protein (ABC superfamily, ATP-binding) [K01996]
- livF (BRADO2122): putative high-affinity branched-chain amino acid transport ATP-binding proteinputative [K01996]
- livF (BRADO2268): high-affinity branched-chain amino acid transport protein (ABC superfamily, atp_bind) [K01996]
- BRADO2543: high-affinity branched-chain amino acid transport protein (ABC transporter ATP-binding protein) [K01996]
- livF (BRADO2849): high-affinity branched-chain amino acid ABC transporter (ATP-binding protein) [K01996]
- BRADO3410: putative high-affinity branched-chain amino acid transport protein (ABC superfamily, ATP-binding protein) [K01996]
- BRADO3731: putative branched-chain amino acid transport system ATP-binding protein [K01996]
- BRADO4579: putative branched-chain amino acid ABC transporter, ATP-binding protein (livF-like) [K01996]
- BRADO5250: putative branched-chain amino acid ABC transporter, ATP-binding protein [K01996]
- BRADO5268: High-affinity branched-chain amino acid transport protein (ABC superfamily, ATP-binding protein) [K01996]
- BRADO5509: Putative Branched-chain amino acid ABC transporter (ATP binding protein); livF-like protein [K01996]
- BRADO5593: Putative branched-chain amino acid ABC transporter (ATP-binding protein) [K01996]
- BRADO5850: putative branched-chain amino acid ABC transporter, ATP binding protein [K01996]
- BRADO6802: Putative branched-chain amino acid ABC transporter, ATP-binding protein [K01996]
- BRADO0982: Putative long-chain-fatty-acid--CoA ligase; putative long-chain acyl-CoA synthetase; pimeloyl-CoA ligase pimA [K01897; EC 6.2.1.3]
- BRADO2579: Putative acyl-CoA ligase [K01897; EC 6.2.1.3]
- BRADO5264: putative long-chain-fatty-acid-CoA ligase [K01897; EC 6.2.1.3]
- fadD (BRADO6584): Long-chain-fatty-acid--CoA ligase (Long-chain acyl-CoA synthetase) (Acyl-CoA synthetase) [K01897; EC 6.2.1.3]
- putative AMP-dependent synthetase (BRADO6869): putative long-chain-fatty-acid--CoA ligase (acyl-CoA synthetase) [K01897; EC 6.2.1.3]
- BRADO5261: putative transcriptional regulator with cAMP binding domain belongs to HTH Crp family [K10914]
- BRADO5298: putative transcriptional regulator with a cAMP binding domain, Crp family [K10914]
- BRADO6288: putative transcriptional regulator Crp/Fnr family [K10914]
- BRADO6973: putative transcriptional regulator, Crp/Fnr family [K10914]
- putative transcriptional regulator (BRADO0544): zinc uptake regulator ZUR [K09823]
- ribD (BRADO4428): bifunctional: diaminohydroxyphosphoribosylaminopyrimidine deaminase (N-terminal); 5-amino-6-(5-phosphoribosylamino) uracil reductase [K11752; EC 3.5.4.26, 1.1.1.193]
- BRADO2501: putative RND efflux membrane fusion protein precursor [K18306]
- BRADO2502: Putative multidrug efflux transporter (RND family) [K18307]
- BRADO3905: putative multidrug efflux system, outer membrane subunit (efflux pump component) (TolC family) [K18139]
- ABC transporter (BRADO0624): putative dipeptide transporter [K02035]
- BRADO0902: Putative ABC transporter (substrate binding protein) [K02035]
- BRADO0903: Putative oligopeptide ABC transporter (substrate binding protein) [K02035]
- BRADO1092: Putative oligopeptide-binding protein precursor (ABC superfamily) [K02035]
- BRADO1093: Putative oligopeptide-binding protein appA precursor (ABC superfamily) [K02035]
- BRADO1335: putative ABC transporter substrate-binding protein [K02035]
- BRADO1582: Putative oligopeptide ABC transporter (substrate-binding protein) [K02035]
- BRADO1590: putative oligopeptide ABC transporter (substrate-binding protein) [K02035]
- BRADO1797: putative ABC transporter substrate-binding protein [K02035]
- BRADO2505: putative ABC transporter substrate-binding protein [K02035]
- BRADO2512: putative oligopeptide ABC transporter (substrate-binding protein) [K02035]
- BRADO2617: Putative ABC transporter substrate-binding protein [K02035]
- BRADO2923: putative ABC transporter (substrate-binding protein); putative exported protein [K02035]
- BRADO2924: putative ABC transporter (substrate-binding protein) [K02035]
- BRADO2925: putative ABC transporter substrate-binding protein [K02035]
- BRADO3019: putative ABC transporter periplasmic-binding protein; putative oligopeptide/dipeptide ABC transporter [K02035]
- conserved hypothetical protein (BRADO3776): putative signal peptide; possible binding protein component of ABC transporter precursor [K02035]
- BRADO3957: putative ABC transporter, extracellular substrate binding protein [K02035]
- ddpA (BRADO4400): putative dipeptide ABC transporter, periplasmic binding protein [K02035]
- BRADO6649: putative ABC transporter, periplasmic binding protein [K02035]
- BRADO6823: Putative dipeptide/oligopeptide/nickel ABC transporter, substrate-binding protein [K02035]
- BRADO0626: putative dipeptide transport system permease protein [K02033]
- BRADO0904: Putative Oligopeptide ABC transporter (permease protein) [K02033]
- appB (BRADO1094): Oligopeptide transport system permease protein (ABC superfamily, OppBC subfamily) [K02033]
- BRADO1578: putative oligopeptide ABC transporter (permease protein) [K02033]
- BRADO1587: Putative oligopeptide ABC superfamily (permease protein) [K02033]
- BRADO1798: putative oligopeptide transport protein (ABC superfamily, membrane) [K02033]
- yliC (BRADO2504): ABC transporter permease protein; putative dipeptide transport protein [K02033]
- BRADO2511: putative oligopeptide ABC transporter (permease protein) [K02033]
- BRADO2618: Putative ABC transport permease (membrane spanning protein) [K02033]
- BRADO2921: putative ABC transporter (permease protein); putative membrane protein [K02033]
- BRADO3020: putative ABC transporter permease protein; putative oligopeptide/dipeptide transport protein [K02033]
- BRADO3958: putative ABC transporter, permease protein [K02033]
- ddpB (BRADO4405): putative dipeptide ABC transporter, permease protein [K02033]
- BRADO4604: putative ABC transporter, permease protein (fragment) [K02033]
- BRADO6822: putative dipeptide/oligopeptide/nickel ABC transporter, permease protein [K02033]
- BRADO0627: putative dipeptide transport system permease protein [K02034]
- BRADO0905: Putative Oligopeptide ABC transporter (permease protein) [K02034]
- oppC (BRADO1095): Putative oligopeptide transport system permease protein oppC (ABC superfamily, membrane) [K02034]
- BRADO1579: putative oligopeptide ABC transporter (permease protein) [K02034]
- BRADO1586: Putative oligopeptide ABC transporter (permease protein) [K02034]
- BRADO1799: putative dipeptide transport protein (ABC superfamily, membrane) [K02034]
- ABC transporter permease protein (BRADO2503): putative dipeptide transport protein [K02034]
- BRADO2510: putative oligopeptide ABC transporter (permease protein) [K02034]
- BRADO2619: putative ABC transporter permease protein [K02034]
- BRADO2920: putative ABC transporter (permease protein); putative membrane protein [K02034]
- BRADO3021: putative ABC transporter permease protein; putative oligopeptide/dipeptide ABC transporter [K02034]
- BRADO3959: putative ABC transporter, permease protein [K02034]
- ddpC (BRADO4404): putative dipeptide ABC transporter, permease protein [K02034]
- BRADO6821: putative dipeptide/oligopeptide/nickel ABC transporter, permease protein [K02034]
- ABC transporter (BRADO0628): putative dipeptide/oligopeptide/nickel transporter [K02031]
- BRADO0909: Putative oligopeptide ABC transporter (ATP-binding protein) [K02031]
- oppD (BRADO1096): Oligopeptide transport protein (ABC superfamily, ATP-binding protein) [K02031]
- BRADO1580: putative oligopeptide ABC transporter (ATP binding protein) [K02031]
- BRADO1589: Putative oligopeptide ABC transporter (ATP binding protein) [K02031]
- BRADO1800: putative oligopeptide transport protein (ABC superfamily, atp_bind) [K02031]
- BRADO2509: putative oligopeptide ABC transporter (ATP-binding protein) [K02031]
- BRADO2620: Putative ABC transporter nucleotide binding/ATPase protein [K02031]
- BRADO2919: putative ABC transporter (ATP-binding protein); putative dipeptide/oligopeptide/nickel transporter [K02031]
- BRADO3022: ABC transporter ATP-binding protein, putative oligo/dipeptide transport protein [K02031]
- BRADO3960: putative ABC transporter, ATP-binding protein [K02031]
- ddpD (BRADO4403): putative dipeptide ABC transporter, ATP-binding protein [K02031]
- BRADO6820: putative dipeptide/oligopeptide/nickel ABC transporter, ATP-binding protein [K02031]
- BRADO0906: Putative oligopeptide ABC transporter (ATP-binding protein) [K02032]
- oppF (BRADO1097): Oligopeptide transport protein (ABC superfamily, ATP-binding protein) [K02032]
- BRADO1581: putative oligopeptide ABC transporter (ATP binding protein) [K02032]
- BRADO1588: Putative oligopeptide ABC transporter (ATP binding protein) [K02032]
- BRADO2508: putative ATP-binding protein of oligopeptide ABC transporter [K02032]
- ABC transporter protein (BRADO3023): putative oligopeptide/dipeptide ABC transporter, ABC transporter [K02032]
- oaxA (BRADO0782): Inner membrane protein oxaA [K03217]
- BRADO3046: putative preprotein translocase secE subunit [K03073]
- BRADO4104: putative Protein-export membrane protein, secG-like [K03075]
- secY (BRADO3086): Preprotein translocase secY subunit [K03076]
- yajC (BRADO4036): preprotein translocase (YajC) [K03210]
- secA (BRADO0590): Preprotein translocase secA subunit [K03070; EC 7.4.2.8]
- ftsY (BRADO0386): Cell division transporter substrate-binding protein FtsY (Signal recognition particle receptor) [K03110]
- secB (BRADO0203): protein-export protein [K03071]
- ffh (BRADO0379): 4.5S-RNP protein, GTP-binding export factor, part of signal recognition particle with 4.5 RNA, ffh family (fifty four homolog) [K03106; EC 3.6.5.4]
- BRADO3894: putative two-component response regulatory protein, response regulator receiver [K02490]
- plcN (BRADO5754): Non-hemolytic phospholipase C precursor (PLC-N) (Phosphatidylcholine cholinephosphohydrolase) (Phosphatidylcholine-hydrolyzing phospholipase C) (PC-PLC) [K01114; EC 3.1.4.3]
